One subsystem of 1340842.3 (emmamglass/Bacterial_Pathogens_GENRE_Database), a genome-scale metabolic model of Campylobacter jejuni subsp. jejuni str. RM3420: 6 reactions and 12 genes.
The model file names no subsystems; reactions are grouped by the subsystem or pathway that their identifiers have in BiGG, VMH, KEGG or MetaCyc, so a group may be only a fragment of its pathway.
Gene identifiers with a prefix, such as cjj:CJJ81176_1571, appear to be sequence matches in KEGG and can belong to other species.

1. dimethyl sulfide:menaquinone oxidoreductase, EC 1.8.5.3
   Methyl sulfide + H2O + mql7 <=> DMSO + Menaquinol  (cytosol)
   Genes: cjj:CJJ81176_1571 or cjj:CJJ81176_1572 or cjx:BN867_15510 or loki:Lokiarch_16140 or cju:C8J_1482

2. 3'-Phospho-5'-Adenylyl Sulfate 3'-Phosphohydrolase, EC 3.1.3.7
   H2O + 3-phosphoadenylylsulfate => Phosphate + APS  (cytosol)
   Genes: cjq:UC78_1616 or bcp:BLBCPU_438

3. Amp,Sulfite:Acceptor Oxidoreductase (Adenosine-5'-Phosphosulfate-Forming), EC 1.8.99.2
   APS + FADH2 => FAD + AMP + H+ + Sulfite  (cytosol)
   Genes: amt:Amet_3494

4. alkanesulfonate, reduced-FMN:oxygen oxidoreductase, EC 1.14.14.5
   Alkanesulfonate + O2 + FMNH2 <=> H2O + FMN + Sulfite + RCHO  (cytosol)
   Genes: arh:AHiyo8_35660

5. Sulfite oxidase, EC 1.8.3.1
   H2O + O2 + Sulfite => H2O2 + Sulfate + H+  (cytosol)
   Genes: het:BBW65_02360 or pter:C2L65_44215

6. Sulfite Reductase (Ferredoxin), EC 1.8.7.1
   6 H+ + Sulfite + 6 Reducedferredoxin <=> 3 H2O + H2S + 6 Oxidizedferredoxin  (cytosol)
   Genes: ppn:Palpr_1617

Subsystem: Sulfur metabolism